Riboflavin metabolism - Bartonella sp. WD16.2
KEGG pathway barw00740
Organism: Bartonella sp. WD16.2 (Prokaryotes > Bacteria > Alphaproteobacteria > Bartonella)
The steps and any description are KEGG's general ones. This genome's genes are matched to them by orthology.
Class: Metabolism > Metabolism of cofactors and vitamins

Riboflavin biosynthesis, plants and bacteria, GTP => riboflavin/FMN/FAD (module M00125, partly present)
(1) GTP => 2,5-Diamino-6-(5-phospho-D-ribosylamino)pyrimidin-4(3H)-one. GTP + 4 H2O <=> Formate + 2,5-Diamino-6-(5-phospho-D-ribosylamino)pyrimidin-4(3H)-one + 2 Orthophosphate (R00425, EC 3.5.4.25). Catalysed by 3,4-dihydroxy 2-butanone 4-phosphate synthase / GTP cyclohydrolase II: BWD162_002490.
(2) 2,5-Diamino-6-(5-phospho-D-ribosylamino)pyrimidin-4(3H)-one => 5-Amino-6-(5'-phosphoribosylamino)uracil. 2,5-Diamino-6-(5-phospho-D-ribosylamino)pyrimidin-4(3H)-one + H2O <=> 5-Amino-6-(5'-phosphoribosylamino)uracil + Ammonia (R03459, EC 3.5.4.26). Catalysed by diaminohydroxyphosphoribosylaminopyrimidine deaminase / 5-amino-6-(5-phosphoribosylamino)uracil reductase: BWD162_004850.
(3) 5-Amino-6-(5'-phosphoribosylamino)uracil => 5-Amino-6-(5'-phospho-D-ribitylamino)uracil. 5-Amino-6-(5'-phospho-D-ribitylamino)uracil + NADP+ <=> 5-Amino-6-(5'-phosphoribosylamino)uracil + NADPH + H+ (R03458, EC 1.1.1.193). Catalysed by diaminohydroxyphosphoribosylaminopyrimidine deaminase / 5-amino-6-(5-phosphoribosylamino)uracil reductase: BWD162_004850.
(4) 5-Amino-6-(5'-phospho-D-ribitylamino)uracil => 5-Amino-6-(1-D-ribitylamino)uracil. Reaction R07280. No gene is listed for this step.
(5) New starting compound: D-Ribulose 5-phosphate => L-3,4-Dihydroxybutan-2-one 4-phosphate. D-Ribulose 5-phosphate <=> L-3,4-Dihydroxybutan-2-one 4-phosphate + Formate (R07281, EC 4.1.99.12). Catalysed by 3,4-dihydroxy 2-butanone 4-phosphate synthase / GTP cyclohydrolase II: BWD162_002490.
(6) 5-Amino-6-(1-D-ribitylamino)uracil + L-3,4-Dihydroxybutan-2-one 4-phosphate => 6,7-Dimethyl-8-(D-ribityl)lumazine. 5-Amino-6-(1-D-ribitylamino)uracil + L-3,4-Dihydroxybutan-2-one 4-phosphate <=> 6,7-Dimethyl-8-(D-ribityl)lumazine + 2 H2O + Orthophosphate (R04457, EC 2.5.1.78). Catalysed by 6,7-dimethyl-8-ribityllumazine synthase: BWD162_004870.
(7) 6,7-Dimethyl-8-(D-ribityl)lumazine => Riboflavin. 2 6,7-Dimethyl-8-(D-ribityl)lumazine <=> Riboflavin + 5-Amino-6-(1-D-ribitylamino)uracil (R00066, EC 2.5.1.9). Catalysed by riboflavin synthase: BWD162_004860.
(8) Riboflavin => FMN. ATP + Riboflavin <=> ADP + FMN (R00549, EC 2.7.1.26). Catalysed by riboflavin kinase / FMN adenylyltransferase: BWD162_012170.
(9) FMN => FAD. ATP + FMN <=> Diphosphate + FAD (R00161, EC 2.7.7.2). Catalysed by riboflavin kinase / FMN adenylyltransferase: BWD162_012170.
